iJDZ836 (Fxe/biomodels): Reactions with no subsystem (part 3 of 4)
Organism: Neurospora crassa OR74A
1100 reactions and 658 genes.

reaction | equation | compartment | EC | gene rule | PMID
DIHYDROFOLATESYNTH-RXN | 7,8-dihydropteroate + ATP + L-glutamate -> ADP + 7,8-dihydrofolate + phosphate | cytosol | - | NCU01337 | -
GLUTRACE-RXN | L-glutamate <-> D-glutamate | cytosol | - | NCU07170 | -
GLURS-RXN | ATP + L-glutamate + tRNAGlu + H+ -> AMP + L-glutamyl-tRNAGlu + diphosphate | cytosol | - | NCU08894 or NCU00466 | -
ProteinComposition | 0.79 L-alanyl-tRNAala + 0.56 L-arginyl-tRNAarg + 0.34 L-asparaginyl-tRNAasn + 0.51 L-aspartyl-tRNAasp + 0.1 L-cysteinyl-tRNAcys + 0.39 L-glutaminyl-tRNAgln + 0.59 L-glutamyl-tRNAGlu + 0.65 glycyl-tRNAgly + 0.22 L-histidyl-tRNAhis + 0.4 L-isoleucyl-tRNAile + 0.76 L-leucyl-tRNAleu + 0.46 L-lysyl-tRNAlys + 0.2 L-methionyl-tRNAmet + 0.31 L-phenylalanyl-tRNAphe + 0.59 L-prolyl-tRNApro + 0.75 L-seryl-tRNAser + 0.55 L-threonyl-tRNAthr + 0.12 L-tryptophanyl-tRNAtrp + 0.23 L-tyrosyl-tRNAtyr + 0.55 L-valyl-tRNAval -> 0.79 tRNAala + 0.56 tRNAarg + 0.34 tRNAasn + 0.51 tRNAasp + 0.1 tRNAcys + 0.39 tRNAgln + 0.59 tRNAGlu + 0.65 tRNAgly + 0.22 tRNAhis + 0.4 tRNAile + 0.76 tRNAleu + 0.46 tRNAlys + 0.2 tRNAmet + 0.31 tRNAphe + POLYPEPTIDE-bm + 0.59 tRNApro + 0.75 tRNAser + 0.55 tRNAthr + 0.12 tRNAtrp + 0.23 tRNAtyr + 0.55 tRNAval | cytosol | - | - | -
ALANINE--TRNA-LIGASE-RXN | tRNAala + ATP + L-alanine + H+ -> AMP + L-alanyl-tRNAala + diphosphate | cytosol | - | NCU02566 | -
ARGININE--TRNA-LIGASE-RXN | L-arginine + tRNAarg + ATP + H+ -> AMP + L-arginyl-tRNAarg + diphosphate | cytosol | - | NCU08195 | -
ASPARAGINE--TRNA-LIGASE-RXN | L-asparagine + tRNAasn + ATP + H+ -> AMP + L-asparaginyl-tRNAasn + diphosphate | cytosol | - | NCU06866 or NCU06457 | -
ASPARTATE--TRNA-LIGASE-RXN | tRNAasp + ATP + L-aspartate + H+ -> AMP + L-aspartyl-tRNAasp + diphosphate | cytosol | - | NCU02585 or NCU00915 or NCU07082 | -
CYSTEINE--TRNA-LIGASE-RXN | ATP + L-cysteine + tRNAcys + H+ -> AMP + L-cysteinyl-tRNAcys + diphosphate | cytosol | - | NCU05642 | -
GLUTAMINE--TRNA-LIGASE-RXN | ATP + L-glutamine + tRNAgln + H+ -> AMP + L-glutaminyl-tRNAgln + diphosphate | cytosol | - | NCU07926 | -
GLYCINE--TRNA-LIGASE-RXN | ATP + glycine + tRNAgly + H+ -> AMP + glycyl-tRNAgly + diphosphate | cytosol | - | NCU00405 | -
HISTIDINE--TRNA-LIGASE-RXN | ATP + L-histidine + tRNAhis + H+ -> AMP + L-histidyl-tRNAhis + diphosphate | cytosol | - | NCU06914 | -
ISOLEUCINE--TRNA-LIGASE-RXN | ATP + L-isoleucine + tRNAile + H+ -> AMP + L-isoleucyl-tRNAile + diphosphate | cytosol | - | NCU03575 or NCU00920 | -
LEUCINE--TRNA-LIGASE-RXN | ATP + L-leucine + tRNAleu + H+ -> AMP + L-leucyl-tRNAleu + diphosphate | cytosol | - | leu-6 | -
LYSINE--TRNA-LIGASE-RXN | ATP + L-lysine + tRNAlys + H+ -> AMP + L-lysyl-tRNAlys + diphosphate | cytosol | - | NCU00931 or NCU04020 | -
METHIONINE--TRNA-LIGASE-RXN | ATP + L-methionine + tRNAmet + H+ -> AMP + L-methionyl-tRNAmet + diphosphate | cytosol | - | NCU03759 or NCU07451 | -
PHENYLALANINE--TRNA-LIGASE-RXN | ATP + L-phenylalanine + tRNAphe + H+ -> AMP + L-phenylalanyl-tRNAphe + diphosphate | cytosol | - | NCU01512 or (NCU05095 and NCU08888) | -
PROLINE--TRNA-LIGASE-RXN | ATP + L-proline + tRNApro + H+ -> AMP + L-prolyl-tRNApro + diphosphate | cytosol | - | NCU04449 or NCU09892 | -
SERINE--TRNA-LIGASE-RXN | ATP + H+ + L-serine + tRNAser -> AMP + L-seryl-tRNAser + diphosphate | cytosol | - | NCU01443 or NCU09594 | -
THREONINE--TRNA-LIGASE-RXN | ATP + H+ + L-threonine + tRNAthr -> AMP + L-threonyl-tRNAthr + diphosphate | cytosol | - | NCU02380 or NCU03129 | -
TRYPTOPHAN--TRNA-LIGASE-RXN | ATP + H+ + L-tryptophan + tRNAtrp -> AMP + L-tryptophanyl-tRNAtrp + diphosphate | cytosol | - | trp-5 | -
TYROSINE--TRNA-LIGASE-RXN | ATP + H+ + L-tyrosine + tRNAtyr -> AMP + L-tyrosyl-tRNAtyr + diphosphate | cytosol | - | NCU07755 or cyt-18 | -
VALINE--TRNA-LIGASE-RXN | ATP + H+ + L-valine + tRNAval -> AMP + L-valyl-tRNAval + diphosphate | cytosol | - | cyt-20 | -
GLUTAMINESYN-RXN | ammonia + ATP + L-glutamate -> ADP + L-glutamine + phosphate | cytosol | - | NCU02479 and gln-1 and gln-2 | -
L-GLN-FRUCT-6-P-AMINOTRANS-RXN | D-fructose-6-phosphate + L-glutamine -> D-glucosamine-6-phosphate + L-glutamate | cytosol | - | gfa1 | -
GLUCOSAMINE-6-P-DEAMIN-RXN | D-glucosamine-6-phosphate + H2O -> ammonia + D-fructose-6-phosphate + H+ | cytosol | - | NCU04727 | -
2TRANSKETO-RXN | D-erythrose-4-phosphate + D-xylulose-5-phosphate <-> D-fructose-6-phosphate + D-glyceraldehyde-3-phosphate | cytosol | - | NCU01328 or NCU01328 | -
PGLUCISOM-RXN | beta-D-glucose-6-phosphate <-> D-fructose-6-phosphate | cytosol | - | gpi-1 | -
MANNPISOM-RXN | D-mannose 6-phosphate <-> D-fructose-6-phosphate | cytosol | - | NCU07165 or NCU02322 | -
6PFRUCTPHOS-RXN | ATP + D-fructose-6-phosphate -> ADP + fructose-1,6-bisphosphate + H+ | cytosol | - | emp-3 and emp-3 | -
F16BDEPHOS-RXN | fructose-1,6-bisphosphate + H2O -> D-fructose-6-phosphate + phosphate | cytosol | - | fbp-1 and fbp-1 | -
RXN-3443 | D-glyceraldehyde-3-phosphate + NAD+ + H2O -> 3-phospho-D-glycerate + NADH + 2 H+ | cytosol | - | NCU00378 or NCU03415 or NCU07053 | -
PGLYCDEHYDROG-RXN | 3-phospho-D-glycerate + NAD+ -> 3-phospho-hydroxypyruvate + NADH + H+ | cytosol | - | NCU01439 | -
PSERTRANSAM-RXN | 3-phospho-hydroxypyruvate + L-glutamate -> 2-oxoglutarate + 3-phospho-L-serine | cytosol | - | ser-7 | -
GLUTAMATE-SYNTHASE-NADH-RXN | 2-oxoglutarate + L-glutamine + NADH + H+ -> 2 L-glutamate + NAD+ | cytosol | - | en(am)-2 | -
GLUTAMATE-N-ACETYLTRANSFERASE-RXN | L-glutamate + N-acetyl-L-ornithine -> N-acetyl-L-glutamate + L-ornithine | cytosol | - | arg-4 | -
ORNDECARBOX-RXN | L-ornithine + H+ -> CO2 + putrescine | cytosol | - | spe-1 | -
AGMATIN-RXN | agmatine + H2O <-> putrescine + urea | cytosol | - | NCU11320 or NCU01348 | -
SPERMIDINESYN-RXN | putrescine + S-adenosyl-L-methioninamine -> S-methyl-5'-thioadenosine + H+ + spermidine | cytosol | - | spe-3 | -
5-METHYLTHIOADENOSINE-PHOSPHORYLASE-RXN | S-methyl-5'-thioadenosine + phosphate <-> adenine + 5-methylthioribose-1-phosphate | cytosol | - | nic-7 | -
ADENPRIBOSYLTRAN-RXN | adenine + 5-phospho-alpha-D-ribose 1-diphosphate -> AMP + diphosphate | cytosol | - | NCU02090 | -
ADENPHOSPHOR-RXN | adenine + alpha-D-ribose-1-phosphate -> adenosine + phosphate | cytosol | - | - | -
AMP-DEPHOSPHORYLATION-RXN | adenosine + phosphate <-> AMP + H2O | cytosol | - | NCU04743 | -
ADENODEAMIN-RXN | adenosine + H2O -> ammonia + inosine | cytosol | - | NCU04642 or NCU04048 or NCU00438 | -
RXN2T-161 | inosine + H2O <-> beta-D-ribopyranose + hypoxanthine | cytosol | - | NCU03084 | -
RXN2T-164 | guanosine + H2O <-> beta-D-ribopyranose + guanine | cytosol | - | NCU03084 | -
RXN0-5304 | beta-D-ribopyranose -> beta-D-ribofuranose | cytosol | - | - | -
RXN2T-165 | guanosine + H2O <-> beta-D-ribofuranose + guanine | cytosol | - | NCU03084 | -
RXN2T-506 | beta-D-ribofuranose <-> alpha-D-ribofuranose | cytosol | - | - | -
RXN2T-166 | guanosine + H2O <-> alpha-D-ribofuranose + guanine | cytosol | - | NCU03084 | -
RXN2T-274 | ATP + alpha-D-ribofuranose -> ADP + H+ + D-ribose-5-phosphate | cytosol | - | NCU04339 | -
PRPPSYN-RXN | ATP + D-ribose-5-phosphate -> AMP + H+ + 5-phospho-alpha-D-ribose 1-diphosphate | cytosol | - | NCU06970 or NCU01786 or rpd or NCU05254 | -
ATPPHOSPHORIBOSYLTRANS-RXN | ATP + H+ + 5-phospho-alpha-D-ribose 1-diphosphate -> phosphoribosyl-ATP + diphosphate | cytosol | - | his-2 | -
HISTPRATPHYD-RXN | phosphoribosyl-ATP + H2O -> phosphoribosyl-AMP + diphosphate + 2 H+ | cytosol | - | his-3 | -
HISTCYCLOHYD-RXN | phosphoribosyl-AMP + H2O -> phosphoribosylformiminoAICAR-phosphate | cytosol | - | his-3 | -
PRIBFAICARPISOM-RXN | phosphoribosylformiminoAICAR-phosphate + H+ -> phosphoribulosylformimino-AICAR-P | cytosol | - | his-7 | -
GLUTAMIDOTRANS-RXN | L-glutamine + phosphoribulosylformimino-AICAR-P -> aminoimidazole carboxamide ribonucleotide + D-erythro-imidazole-glycerol-phosphate + L-glutamate + 2 H+ | cytosol | - | his-6 | -
IMIDPHOSDEHYD-RXN | D-erythro-imidazole-glycerol-phosphate -> imidazole acetol-phosphate + H2O | cytosol | - | NCU01300 | -
RXN2T-78 | L-arginine + L-asparagine + L-cysteine + L-glutamine + L-glutamate + glycine + L-histidine + L-isoleucine + L-alanine + L-aspartate + L-leucine + L-lysine + L-methionine + L-phenylalanine + L-proline + L-serine + L-threonine + L-tryptophan + L-tyrosine + L-valine <-> an oxidized cytochrome c | cytosol | - | - | -
ALANINE-AMINOTRANSFERASE-RXN | 2-oxoglutarate + L-alanine <-> L-glutamate + pyruvate | cytosol | - | ala | -
ACETOOHBUTSYN-RXN | 2-oxobutanoate + H+ + pyruvate -> 2-aceto-2-hydroxy-butanoate + CO2 | cytosol | - | ilv-4 and NCU07982 | -
ACETOOHBUTREDUCTOISOM-RXN | 2-aceto-2-hydroxy-butanoate + NADPH + H+ -> 2,3-dihydroxy-3-methylvalerate + NADP+ | cytosol | - | ilv-2 | -
DIHYDROXYMETVALDEHYDRAT-RXN | 2,3-dihydroxy-3-methylvalerate -> 2-keto-3-methyl-valerate + H2O | cytosol | - | NCU04579 | -
RXN-6902 | 4-aminobutyrate + pyruvate <-> L-alanine + succinate semialdehyde | cytosol | - | NCU08998 or NCU08998 | -
RXN2T-451 | L-alanine + oxygen + H2O -> ammonia + hydrogen peroxide + H+ + pyruvate | cytosol | - | lao or NCU01106 | -
2.6.1.58-RXN | L-phenylalanine + pyruvate -> L-alanine + phenylpyruvate | cytosol | - | NCU03756 | -
ALARACECAT-RXN | L-alanine <-> D-alanine | cytosol | - | NCU03579 | -
DALADALALIG-RXN | ATP + 2 D-alanine <-> ADP + D-alanyl-D-alanine + H+ + phosphate | cytosol | - | NCU05127 | -
2.6.1.28-RXN | phenylpyruvate + L-tryptophan -> indole-3-pyruvate + L-phenylalanine | cytosol | - | NCU03756 | -
4.1.1.74-RXN | indole-3-pyruvate + H+ -> CO2 + indole acetaldehyde | cytosol | - | ilv-5 | -
RXN-10715 | indole acetaldehyde + NAD+ + H2O -> indole-3-acetate + NADH + 2 H+ | cytosol | - | NCU00378 or NCU03415 or NCU07053 | -
ACETOLACTSYN-RXN | H+ + 2 pyruvate -> (S)-2-acetolactate + CO2 | cytosol | - | ilv-4 and NCU07982 | -
ACETOLACTREDUCTOISOM-RXN | (S)-2-acetolactate + NADPH + H+ -> 2,3-dihydroxy-3-methylbutanoate + NADP+ | cytosol | - | ilv-2 | -
DIHYDROXYISOVALDEHYDRAT-RXN | 2,3-dihydroxy-3-methylbutanoate -> 2-oxoisovalerate + H2O | cytosol | - | NCU05683 or NCU04579 | -
1.2.1.25-RXN | 2-oxoisovalerate + CoA + NAD+ -> CO2 + isobutyryl-CoA + NADH | cytosol | - | NCU02704 and NCU03913 and NCU09864 and NCU02407 | -
MEPROPCOA-FAD-RXN | FAD + isobutyryl-CoA + H+ -> FADH2 + methylacrylyl-CoA | cytosol | - | NCU06543 | -
METHYLACYLYLCOA-HYDROXY-RXN | methylacrylyl-CoA + H2O -> (S)-3-hydroxy-isobutyryl-CoA | cytosol | - | NCU06448 | -
3-HYDROXYISOBUTYRYL-COA-HYDROLASE-RXN | (S)-3-hydroxy-isobutyryl-CoA + H2O -> CoA + (S)-3-hydroxy-isobutyrate + H+ | cytosol | - | NCU03777 | -
3-HYDROXYISOBUTYRATE-DEHYDROGENASE-RXN | (S)-3-hydroxy-isobutyrate + NAD+ -> (S)-methylmalonate-semialdehyde + NADH + H+ | cytosol | - | NCU10110 or NCU06559 | -
RXN-11213 | (S)-methylmalonate-semialdehyde + CoA + NAD+ + H2O -> bicarbonate + NADH + propanoyl-CoA + H+ | cytosol | - | - | -
RXN0-5224 | bicarbonate + H+ -> CO2 + H2O | cytosol | - | NCU08133 or NCU01103 | -
ACETYL-COA-CARBOXYLTRANSFER-RXN | acetyl-CoA + ATP + bicarbonate <-> ADP + malonyl-CoA + H+ + phosphate | cytosol | - | NCU08535 | -
2-METHYLCITRATE-SYNTHASE-RXN | oxaloacetate + propanoyl-CoA + H2O -> CoA + (2S,3S)-2-methylcitrate + H+ | cytosol | - | tca-2 | -
2-METHYLCITRATE-DEHYDRATASE-RXN | (2S,3S)-2-methylcitrate -> cis-2-methylaconitate + H2O | cytosol | - | NCU00680 | -
4.2.1.99-RXN | cis-2-methylaconitate + H2O -> (2R,3S)-2-methylisocitrate | cytosol | - | NCU04280 | -
METHYLISOCITRATE-LYASE-RXN | (2R,3S)-2-methylisocitrate -> pyruvate + succinate | cytosol | - | mig-11 | -
SUCCINYL-COA-HYDROLASE-RXN | succinyl-CoA + H2O <-> CoA + H+ + succinate | cytosol | - | NCU00580 | -
RXN-7643 | 2-oxoisovalerate + H+ -> CO2 + isobutanal | cytosol | - | cfp or ilv-5 | -
RXN2T-463 | isobutanal + NADP+ + H2O -> 2-butanoate + NADPH + 2 H+ | cytosol | - | NCU07442 | -
RXN2T-462 | isobutanal + NAD+ + H2O -> 2-butanoate + NADH + 2 H+ | cytosol | - | NCU00378 or NCU03415 or NCU07053 | -
SUCCSEMIALDDEHYDROG-RXN | NADP+ + succinate semialdehyde + H2O -> NADPH + 2 H+ + succinate | cytosol | - | NCU00936 | -
SUCCINATE-SEMIALDEHYDE-DEHYDROGENASE-RXN | NAD+ + succinate semialdehyde + H2O -> NADH + 2 H+ + succinate | cytosol | - | NCU00936 | -
PRPPAMIDOTRANS-RXN | L-glutamine + 5-phospho-alpha-D-ribose 1-diphosphate + H2O -> 5-phospho-beta-D-ribosyl-amine + L-glutamate + diphosphate | cytosol | - | ad-7 | -
OROPRIBTRANS-RXN | orotate + 5-phospho-alpha-D-ribose 1-diphosphate -> orotidine-5'-phosphate + diphosphate | cytosol | - | NCU05290 | -
OROTPDECARB-RXN | orotidine-5'-phosphate + H+ -> CO2 + uridine-5'-phosphate | cytosol | - | pyr-4 | -
RXN2T-154 | UDP + H2O <-> H+ + phosphate + uridine-5'-phosphate | cytosol | - | NCU08027 | -
UMPKI-RXN | ATP + uridine-5'-phosphate -> ADP + UDP | cytosol | - | NCU02812 | -
PRTRANS-RXN | anthranilate + 5-phospho-alpha-D-ribose 1-diphosphate -> N-(5'-phosphoribosyl)-anthranilate + diphosphate | cytosol | - | trp-4 | -
PRAISOM-RXN | N-(5'-phosphoribosyl)-anthranilate -> 1-(o-carboxyphenylamino)-1'-deoxyribulose-5'-phosphate | cytosol | - | (trp-2 and trp-1) or trp-1 | -
IGPSYN-RXN | 1-(o-carboxyphenylamino)-1'-deoxyribulose-5'-phosphate + H+ -> CO2 + indole-3-glycerol-phosphate + H2O | cytosol | - | (trp-2 and trp-1) or trp-1 | -
RXN0-2381 | indole-3-glycerol-phosphate + L-serine -> D-glyceraldehyde-3-phosphate + L-tryptophan + H2O | cytosol | - | trp-3 | -
TRYPTOPHAN-23-DIOXYGENASE-RXN | oxygen + 2 H+ + L-tryptophan -> N-formylkynurenine | cytosol | - | NCU05752 | -
ARYLFORMAMIDASE-RXN | N-formylkynurenine + H2O -> formate + kynurenine + 3 H+ | cytosol | - | nic-4 | -
KYNURENINE-3-MONOOXYGENASE-RXN | kynurenine + NADPH + oxygen + H+ -> 3-hydroxy-L-kynurenine + NADP+ + H2O | cytosol | - | NCU06924 | -
3-HYDROXY-KYNURENINASE-RXN | 3-hydroxy-L-kynurenine + H2O -> 3-hydroxyanthranilate + L-alanine + H+ | cytosol | - | NCU00463 or NCU09183 | -
1.13.11.6-RXN | 3-hydroxyanthranilate + oxygen -> aminocarboxymuconate semialdehyde + H+ | cytosol | - | NCU03282 | -
RXN-5721 | aminocarboxymuconate semialdehyde -> quinolinate + H2O | cytosol | - | none (spontaneous) | -
QUINOPRIBOTRANS-RXN | 2 H+ + 5-phospho-alpha-D-ribose 1-diphosphate + quinolinate -> CO2 + nicotinate mononucleotide + diphosphate | cytosol | - | NCU02998 or NCU02998 | -
NICONUCADENYLYLTRAN-RXN | ATP + nicotinate mononucleotide + H+ -> nicotinate adenine dinucleotide + diphosphate | cytosol | - | nic-5 | -
NAD-SYNTH-GLN-RXN | ATP + nicotinate adenine dinucleotide + L-glutamine + H2O -> AMP + L-glutamate + NAD+ + diphosphate + H+ | cytosol | - | NCU04648 | -
AMINO-CARBOXYMUCONATE-SEMIALDEHYDE-RXN | aminocarboxymuconate semialdehyde + H+ <-> 2-aminomuconate semialdehyde + CO2 | cytosol | - | NCU09844 or NCU06058 or NCU06417 | -
KYNURENINASE-RXN | kynurenine + H2O -> anthranilate + L-alanine + H+ | cytosol | - | NCU00463 or NCU09183 | -
HYPOXANPRIBOSYLTRAN-RXN | hypoxanthine + 5-phospho-alpha-D-ribose 1-diphosphate -> inosine-5'-phosphate + diphosphate | cytosol | - | NCU05542 | -
RXN-7607 | inosine-5'-phosphate + H2O -> inosine + phosphate | cytosol | - | NCU04743 | -
INOSINEKIN-RXN | ATP + inosine -> ADP + inosine-5'-phosphate + H+ | cytosol | - | - | -
RXN2T-163 | inosine + H2O <-> alpha-D-ribofuranose + hypoxanthine | cytosol | - | NCU03084 | -
RXN-7682 | hypoxanthine + NAD+ + H2O -> NADH + H+ + xanthine | cytosol | - | xdh-1 | -
R127-RXN | H2O + xanthine -> 4-ureido-5-imidazole carboxylate + H+ | cytosol | - | - | -
R128-RXN | 4-ureido-5-imidazole carboxylate + H+ + H2O -> 4-amino-5-imidazole carboxylate + ammonia + CO2 | cytosol | - | - | -
R62-RXN | 4-amino-5-imidazole carboxylate + H+ -> CO2 + 4-aminoimidazole | cytosol | - | - | -
R13-RXN | 4-aminoimidazole + H2O -> ammonia + 4-imidazolone + 2 H+ | cytosol | - | - | -
R63-RXN | 4-imidazolone + H+ + H2O -> N-formimino-glycine | cytosol | - | - | -
RXN0-901 | NADH + H+ + urate <-> NAD+ + H2O + xanthine | cytosol | - | xdh-1 | -
RXN0-902 | hypoxanthine + H2O -> 2 H+ + xanthine | cytosol | - | - | -
INOPHOSPHOR-RXN | inosine + phosphate -> hypoxanthine + alpha-D-ribose-1-phosphate | cytosol | - | - | -
RXN0-5199 | guanine + alpha-D-ribose-1-phosphate -> guanosine + phosphate | cytosol | - | - | -
GUANOSINEKIN-RXN | ATP + guanosine -> ADP + GMP + H+ | cytosol | - | - | -
GUANYL-KIN-RXN | ATP + GMP <-> ADP + GDP | cytosol | - | NCU07865 or NCU06300 | -
RXN-7609 | GMP + H2O -> guanosine + phosphate | cytosol | - | NCU04743 | -
NICOTINATEPRIBOSYLTRANS-RXN | nicotinate + H+ + 5-phospho-alpha-D-ribose 1-diphosphate -> nicotinate mononucleotide + diphosphate | cytosol | - | nic-6 | -
URACIL-PRIBOSYLTRANS-RXN | 5-phospho-alpha-D-ribose 1-diphosphate + uracil -> diphosphate + uridine-5'-phosphate | cytosol | - | NCU06261 or NCU01446 | -
GUANPRIBOSYLTRAN-RXN | guanine + 5-phospho-alpha-D-ribose 1-diphosphate -> GMP + diphosphate | cytosol | - | NCU05542 | -
GUANINE-DEAMINASE-RXN | guanine + H2O -> ammonia + xanthine | cytosol | - | NCU09621 or NCU07309 | -
RXN2T-272 | ATP + beta-D-ribopyranose -> ADP + H+ + D-ribose-5-phosphate | cytosol | - | NCU04339 | -
ADENOSINE-KINASE-RXN | adenosine + ATP -> ADP + AMP + H+ | cytosol | - | NCU00414 | -
5.3.1.23-RXN | 5-methylthioribose-1-phosphate -> 5-methylthioribulose-1-phosphate | cytosol | - | NCU02226 | -
R145-RXN | 5-methylthioribulose-1-phosphate -> 5-(methylthio)-2,3-dioxopentyl phosphate + H2O | cytosol | - | NCU09264 | -
R82-RXN | 5-(methylthio)-2,3-dioxopentyl phosphate -> 2-hydroxy-3-keto-5-methylthio-1-phosphopentene + H+ | cytosol | - | - | -
R83-RXN | 2-hydroxy-3-keto-5-methylthio-1-phosphopentene + H2O -> 1,2-dihydroxy-5-(methylthio)pent-1-en-3-one + phosphate | cytosol | - | - | -
3.1.3.77-RXN | 1,2-dihydroxy-5-(methylthio)pent-1-en-3-one + H+ + phosphate -> 5-(methylthio)-2,3-dioxopentyl phosphate + H2O | cytosol | - | NCU06228 | -
METHYLTHIOADENOSINE-NUCLEOSIDASE-RXN | S-methyl-5'-thioadenosine + H2O -> adenine + S-methyl-5-thio-D-ribose | cytosol | - | - | -
5-METHYLTHIORIBOSE-KINASE-RXN | ATP + S-methyl-5-thio-D-ribose -> ADP + 5-methylthioribose-1-phosphate + H+ | cytosol | - | - | -
SPERMINE-SYNTHASE-RXN | S-adenosyl-L-methioninamine + spermidine -> S-methyl-5'-thioadenosine + H+ + spermine | cytosol | - | - | -
RXN-9015 | oxygen + spermine + H2O -> 3-aminopropanal + hydrogen peroxide + spermidine | cytosol | - | NCU08925 | -
RXN2T-459 | 3-aminopropanal + NAD+ + H2O -> beta-alanine + NADH + 2 H+ | cytosol | - | NCU00378 or NCU03415 or NCU07053 | -
RXN2T-458 | 3-aminopropanal + NADP+ + H2O -> beta-alanine + NADPH + 2 H+ | cytosol | - | NCU00378 or NCU03415 or NCU07053 | -
UREASE-RXN | urea + H2O -> 2 ammonia + CO2 | cytosol | - | NCU03127 | -
CYANAMIDE-HYDRATASE-RXN | urea <-> cyanamide + H2O | cytosol | - | NCU04466 | -
ORNITHINE-GLU-AMINOTRANSFORASE-RXN | 2-oxoglutarate + L-ornithine -> L-glutamate + L-glutamate gamma-semialdehyde | cytosol | - | ota | -
GLUTDEHYD-RXN | 2-oxoglutarate + ammonia + NADPH + 2 H+ -> L-glutamate + NADP+ + H2O | cytosol | - | am | -
3-SULFINOALANINE-AMINOTRANSFERASE-RXN | 2-oxoglutarate + 3-sulfinoalanine -> 3-sulfinyl-pyruvate + L-glutamate | cytosol | - | NCU07941 or NCU16553 | -
3-SULFINYL-PYRUVATE-SPON-RXN | 3-sulfinyl-pyruvate + H2O -> H+ + pyruvate + sulfite | cytosol | - | none (spontaneous) | -
SULFITE-REDUCT-RXN | 3 NADPH + 5 H+ + sulfite -> hydrogen sulfide + 3 NADP+ + 3 H2O | cytosol | - | cys-2 and cys-4 | -
SULFITE-OXIDASE-RXN | oxygen + sulfite + H2O -> hydrogen peroxide + sulfate | cytosol | - | NCU04474 or NCU06931 | -
SULFATE-ADENYLYLTRANS-RXN | ATP + H+ + sulfate -> adenosine 5'-phosphosulfate + diphosphate | cytosol | - | cys-11 | -
ADENYLYLSULFKIN-RXN | adenosine 5'-phosphosulfate + ATP -> ADP + phosphoadenosine-5'-phosphosulfate + H+ | cytosol | - | NCU09896 | -
1.8.4.8-RXN | phosphoadenosine-5'-phosphosulfate + a reduced thioredoxin -> adenosine 3',5'-bisphosphate + an oxidized thioredoxin + 2 H+ + sulfite | cytosol | - | NCU02005 | -
325-BISPHOSPHATE-NUCLEOTIDASE-RXN | adenosine 3',5'-bisphosphate + H2O <-> AMP + phosphate | cytosol | - | NCU09567 or NCU04069 | -
RXN0-5114 | 3-phospho-L-serine + H2O -> phosphate + L-serine | cytosol | - | NCU02004 | -
CYSTATHIONINE-BETA-SYNTHASE-RXN | L-homocysteine + L-serine -> L-cystathionine + H2O | cytosol | - | NCU08216 | -
CYSTATHIONINE-BETA-LYASE-RXN | L-cystathionine + H2O -> ammonia + L-homocysteine + H+ + pyruvate | cytosol | - | NCU07987 | -
CYSTATHIONASE-RXN | L-cystathionine + H2O -> L-cysteine + L-homoserine | cytosol | - | - | -
LCYSDESULF-RXN | L-cysteine + H2O -> ammonia + hydrogen sulfide + H+ + pyruvate | cytosol | - | cys-16 | -
RXN-721 | O-acetyl-L-homoserine + L-cysteine -> acetate + L-cystathionine + H+ | cytosol | - | NCU05093 and met-7 | -
CYSTAGLY-RXN | L-cystathionine + H2O -> 2-oxobutanoate + ammonia + L-cysteine + H+ | cytosol | - | cys-16 | -
CYSTEINE-DIOXYGENASE-RXN | L-cysteine + oxygen -> 3-sulfinoalanine + H+ | cytosol | - | NCU06625 | -
HOMOSERKIN-RXN | ATP + L-homoserine -> ADP + O-phospho-L-homoserine + H+ | cytosol | - | thr-4 | -
THRESYN-RXN | O-phospho-L-homoserine + H2O -> phosphate + L-threonine | cytosol | - | NCU03425 | -
THREDEHYD-RXN | L-threonine -> 2-oxobutanoate + ammonia + H+ | cytosol | - | NCU02450 | -
THREONINE-ALDOLASE-RXN | L-threonine -> acetaldehyde + glycine | cytosol | - | thr-5 | -
RXN-7566 | glycine + phosphate + a reduced thioredoxin -> acetylphosphate + ammonia + an oxidized thioredoxin + H2O | cytosol | - | - | -
ACETATEKIN-RXN | acetylphosphate + ADP -> acetate + ATP | cytosol | - | NCU02712 | -
5-AMINOLEVULINIC-ACID-SYNTHASE-RXN | glycine + H+ + succinyl-CoA -> 5-amino-levulinate + CO2 + CoA | cytosol | - | NCU06189 | -
GSAAMINOTRANS-RXN | glutamate-1-semialdehyde <-> 5-amino-levulinate | cytosol | - | NCU09304 | -
PORPHOBILSYNTH-RXN | 2 5-amino-levulinate -> porphobilinogen + H+ + 2 H2O | cytosol | - | NCU01013 | -
OHMETHYLBILANESYN-RXN | 4 porphobilinogen + H2O -> 4 ammonia + hydroxymethylbilane + 4 H+ | cytosol | - | NCU10292 | -
UROGENIIISYN-RXN | hydroxymethylbilane -> uroporphyrinogen-III + H2O | cytosol | - | NCU02395 | -
UROGENDECARBOX-RXN | 4 H+ + uroporphyrinogen-III -> 4 CO2 + coproporphyrinogen III | cytosol | - | NCU02771 | -
RXN0-1461 | coproporphyrinogen III + oxygen + 2 H+ -> 2 CO2 + protoporphyrinogen IX + 2 H2O | cytosol | - | NCU01546 | -
PROTOPORGENOXI-RXN | 3 oxygen + protoporphyrinogen IX -> 3 hydrogen peroxide + protoporphyrin IX | cytosol | - | NCU16398 | -
PROTOHEMEFERROCHELAT-RXN | Fe2+ + protoporphyrin IX -> protoheme IX + 2 H+ | cytosol | - | NCU08291 | -
HEMEOSYN-RXN | (2E,6E)-farnesyl diphosphate + protoheme IX + H2O <-> heme o + diphosphate | cytosol | - | NCU06141 | -
UROPORIIIMETHYLTRANSA-RXN | S-adenosyl-L-methionine + uroporphyrinogen-III -> S-adenosyl-L-homocysteine + precorrin-1 + H+ | cytosol | - | thi-4 or NCU00602 | -
RXN-8675 | precorrin-1 + S-adenosyl-L-methionine -> S-adenosyl-L-homocysteine + precorrin-2 | cytosol | - | thi-4 or NCU00602 | -
SARCOX-RXN | oxygen + sarcosine + H2O <-> formaldehyde + glycine + hydrogen peroxide | cytosol | - | NCU04768 | -
RXN2T-452 | glycine + oxygen + H2O -> ammonia + glyoxylate + hydrogen peroxide + H+ | cytosol | - | lao or NCU01106 | -
GLYOXYLATE-REDUCTASE-NADP+-RXN | glyoxylate + NADPH + H+ -> glycolate + NADP+ | cytosol | - | NCU07931 | -
RXN-969 | glycolate + oxygen -> glyoxylate + hydrogen peroxide | cytosol | - | NCU07362 | -
DHLBXANAU-RXN | chloroacetate + H2O <-> chloride + glycolate + H+ | cytosol | - | NCU03617 | -
THREODEHYD-RXN | NAD+ + L-threonine -> 2-amino-3-oxobutanoate + NADH + 2 H+ | cytosol | - | NCU00403 | -
AKBLIG-RXN | 2-amino-3-oxobutanoate + CoA + H+ -> acetyl-CoA + glycine | cytosol | - | NCU00447 | -
HOMOSERINE-O-ACETYLTRANSFERASE-RXN | acetyl-CoA + L-homoserine -> CoA + O-acetyl-L-homoserine | cytosol | - | met-5 | -
GLUCOSAMINEPNACETYLTRANS-RXN | acetyl-CoA + D-glucosamine-6-phosphate -> CoA + N-acetyl-D-glucosamine-6-phosphate + H+ | cytosol | - | NCU01902 | -
NAG6PDEACET-RXN | N-acetyl-D-glucosamine-6-phosphate + H2O -> acetate + D-glucosamine-6-phosphate | cytosol | - | NCU04725 | -
PHOSACETYLGLUCOSAMINEMUT-RXN | N-acetyl-D-glucosamine-6-phosphate -> N-acetyl-glucosamine-1-phosphate | cytosol | - | NCU07458 | -
NAG1P-URIDYLTRANS-RXN | N-acetyl-glucosamine-1-phosphate + H+ + UTP -> diphosphate + UDP-alpha-N-acetyl-D-glucosamine | cytosol | - | NCU02109 | -
RXN2T-41 | 2 UDP-alpha-N-acetyl-D-glucosamine + H2O -> N,N'-diacetylchitobiose + 2 H+ + 2 UDP | cytosol | - | chs-5 or NCU04350 or chs-1 or chs-4 or chs-6 or NCU05239 or chs-3 | -
CellWallComposition | 0.34 N,N'-diacetylchitobiose + 0.71 1,3-beta-D-glucan + 0.83 UDP-alpha-N-acetyl-D-glucosamine -> Carbohydrates-bm | cytosol | - | - | -
HOMOSERDEAM-RXN | L-homoserine -> 2-oxobutanoate + ammonia + H+ | cytosol | - | cys-16 | -
RXN-5641 | H+ + L-serine -> CO2 + ethanolamine | cytosol | - | - | -
ETHANOLAMINE-KINASE-RXN | ATP + ethanolamine -> ADP + phosphoryl-ethanolamine + H+ | cytosol | - | NCU02726 | -
RXN-5761 | ethanolamine + S-adenosyl-L-methionine -> S-adenosyl-L-homocysteine + N-monomethylethanolamine + H+ | cytosol | - | - | -
RXN-5762 | N-monomethylethanolamine + S-adenosyl-L-methionine -> S-adenosyl-L-homocysteine + N-dimethylethanolamine + H+ | cytosol | - | - | -
RXN-5763 | N-dimethylethanolamine + S-adenosyl-L-methionine -> S-adenosyl-L-homocysteine + choline + H+ | cytosol | - | - | -
4.3.1.17-RXN | L-serine -> ammonia + H+ + pyruvate | cytosol | - | NCU03761 | -
RXN0-2382 | indole + L-serine -> L-tryptophan + H2O | cytosol | - | trp-3 | -
5.1.1.18-RXN | L-serine -> D-serine | cytosol | - | NCU03607 | -
DSERDEAM-RXN | D-serine -> ammonia + H+ + pyruvate | cytosol | - | NCU16362 or NCU02450 | -
3PGAREARR-RXN | 3-phospho-D-glycerate <-> 2-phospho-D-glycerate | cytosol | - | emp-6 and emp-6 | -
2PGADEHYDRAT-RXN | 2-phospho-D-glycerate <-> phosphoenolpyruvate + H2O | cytosol | - | emp-7 or (NCU01870 and NCU01870) | -
PEPCARBOX-RXN | oxaloacetate + H+ + phosphate <-> CO2 + phosphoenolpyruvate + H2O | cytosol | - | acu-6 | -
PEPDEPHOS-RXN | ADP + phosphoenolpyruvate + H+ -> ATP + pyruvate | cytosol | - | ace-8 | -
ANTHRANSYN-RXN | chorismate + L-glutamine -> anthranilate + L-glutamate + H+ + pyruvate | cytosol | - | (trp-2 and trp-1) or trp-1 | -
CTPSYN-RXN | ATP + L-glutamine + UTP + H2O -> ADP + CTP + L-glutamate + 2 H+ + phosphate | cytosol | - | NCU00261 | -
RXN2T-89 | ATP + CTP + GTP + UTP -> tRNAile | cytosol | - | - | -
RXN2T-87 | ATP + CTP + GTP + UTP -> tRNAgly | cytosol | - | - | -
RXN2T-91 | ATP + CTP + GTP + UTP -> tRNAlys | cytosol | - | - | -
RXN2T-86 | ATP + CTP + GTP + UTP -> tRNAgln | cytosol | - | - | -
RXN2T-97 | ATP + CTP + GTP + UTP -> tRNAtrp | cytosol | - | - | -
RXN2T-85 | ATP + CTP + GTP + UTP -> tRNAGlu | cytosol | - | - | -
RXN2T-92 | ATP + CTP + GTP + UTP -> tRNAmet | cytosol | - | - | -
RXN2T-99 | ATP + CTP + GTP + UTP -> tRNAval | cytosol | - | - | -
RXN2T-98 | ATP + CTP + GTP + UTP -> tRNAtyr | cytosol | - | - | -
RXN2T-83 | ATP + CTP + GTP + UTP -> tRNAasp | cytosol | - | - | -
CDPKIN-RXN | ATP + CDP <-> ADP + CTP | cytosol | - | ndk-1 | -
RXN2T-88 | ATP + CTP + GTP + UTP -> tRNAhis | cytosol | - | - | -
RXN2T-82 | ATP + CTP + GTP + UTP -> tRNAasn | cytosol | - | - | -
RXN2T-93 | ATP + CTP + GTP + UTP -> tRNAphe | cytosol | - | - | -
RXN2T-84 | ATP + CTP + GTP + UTP -> tRNAcys | cytosol | - | - | -
RXN2T-81 | ATP + CTP + GTP + UTP -> tRNAarg | cytosol | - | - | -
RXN2T-80 | ATP + CTP + GTP + UTP -> tRNAala | cytosol | - | - | -
RXN2T-94 | ATP + CTP + GTP + UTP -> tRNApro | cytosol | - | - | -
RXN2T-95 | ATP + CTP + GTP + UTP -> tRNAser | cytosol | - | - | -
RXN2T-96 | ATP + CTP + GTP + UTP -> tRNAthr | cytosol | - | - | -
RXN2T-90 | ATP + CTP + GTP + UTP -> tRNAleu | cytosol | - | - | -
RXN2T-141 | CTP + H2O -> CDP + H+ + phosphate | cytosol | - | NCU01612 or NCU05802 or NCU01441 or NCU03808 or NCU06318 or NCU02728 or NCU08928 or NCU01143 | -
RXN2T-156 | CDP + H2O <-> CMP + H+ + phosphate | cytosol | - | NCU08027 | -
RXN2T-157 | CDP + H2O <-> cytidine 2'-monophosphate + H+ + phosphate | cytosol | - | NCU08027 | -
RIBONUCLEOSIDE-DIP-REDUCTII-RXN | CDP + a reduced glutaredoxin -> dCDP + an oxidized glutaredoxin + H2O | cytosol | - | - | -
DCDPKIN-RXN | ATP + dCDP -> ADP + dCTP | cytosol | - | ndk-1 | -
DNAComposition | 0.53 dATP + 0.5 dCTP + 0.5 dGTP + 0.53 dTTP -> Deoxynucleotides-bm | cytosol | - | - | -
RXN2T-144 | dCTP + H2O -> dCDP + H+ + phosphate | cytosol | - | NCU01612 or NCU05802 or NCU01441 or NCU03808 or NCU06318 or NCU02728 or NCU08928 or NCU01143 | -
DCTP-DEAM-RXN | dCTP + H2O -> ammonia + dUTP | cytosol | - | - | -
RNAComposition | 0.41 ATP + 0.54 CTP + 0.58 GTP + 0.47 UTP -> Ribonucleotides-bm | cytosol | - | - | -
GLUTAMIN-RXN | L-glutamine + H2O -> ammonia + L-glutamate + H+ | cytosol | - | NCU03648 or NCU03861 | -
PABASYN-RXN | chorismate + L-glutamine -> 4-amino-4-deoxychorismate + L-glutamate | cytosol | - | NCU06714 | -
ADCLY-RXN | 4-amino-4-deoxychorismate -> p-aminobenzoate + H+ + pyruvate | cytosol | - | NCU04246 | -
H2PTEROATESYNTH-RXN | 6-hydroxymethyl-dihydropterin diphosphate + p-aminobenzoate -> 7,8-dihydropteroate + diphosphate | cytosol | - | NCU09930 | -
ASNSYNB-RXN | ATP + L-glutamine + L-aspartate + H2O -> AMP + L-asparagine + L-glutamate + diphosphate + H+ | cytosol | - | asn-2 and NCU04303 | -
ASPARAGHYD-RXN | L-asparagine + H2O -> ammonia + L-aspartate + H+ | cytosol | - | NCU01757 or NCU05624 or NCU03768 | -
ARGSUCCINSYN-RXN | ATP + L-aspartate + L-citrulline -> AMP + L-arginino-succinate + diphosphate + H+ | cytosol | - | arg-1 | -
ARGSUCCINLYA-RXN | L-arginino-succinate -> L-arginine + fumarate | cytosol | - | arg-10 | -
ARGINASE-RXN | L-arginine + H2O -> L-ornithine + urea | cytosol | - | aga-1 | -
ASPARTATEKIN-RXN | ATP + L-aspartate -> ADP + L-aspartyl-4-phosphate | cytosol | - | NCU04118 | -
ASPARTATE-SEMIALDEHYDE-DEHYDROGENASE-RXN | L-aspartyl-4-phosphate + NADPH + H+ -> L-aspartate-semialdehyde + NADP+ + phosphate | cytosol | - | hom-1 | -
RXN2T-490 | L-aspartate-semialdehyde + NADH + H+ -> L-homoserine + NAD+ | cytosol | - | NCU03935 | -
RXN2T-489 | L-aspartate-semialdehyde + NADPH + H+ -> L-homoserine + NADP+ | cytosol | - | NCU03935 | -
HISTIDPHOS-RXN | L-histidinol-phosphate + H2O -> histidinol + phosphate | cytosol | - | NCU06974 | -
RXN-8001 | histidinol + 2 NAD+ + H2O <-> L-histidine + 2 NADH + 3 H+ | cytosol | - | his-3 | -
HISTOLDEHYD-RXN | histidinol + NAD+ -> histidinal + NADH + H+ | cytosol | - | his-3 | -
HISTALDEHYD-RXN | histidinal + NAD+ + H2O -> L-histidine + NADH + 2 H+ | cytosol | - | his-3 | -
PEPCARBOXYKIN-RXN | ATP + oxaloacetate -> ADP + CO2 + phosphoenolpyruvate | cytosol | - | acu-6 | -
HYDROXYPHENYLPYRUVATE-REDUCTASE-RXN | NADH + 4-hydroxyphenylpyruvate + H+ -> 4-hydroxyphenyllactate + NAD+ | cytosol | - | - | -
RXN3O-1118 | 4-hydroxyphenyllactate -> 4-coumarate + H2O | cytosol | - | - | -
4-COUMARATE--COA-LIGASE-RXN | ATP + CoA + 4-coumarate -> AMP + 4-coumaroyl-CoA + diphosphate | cytosol | - | NCU03295 or NCU05851 | -
RXN3O-1120 | CoA + NAD+ + 4-coumaroyl-CoA + H2O -> acetyl-CoA + 4-hydroxybenzoyl-CoA + NADH + H+ | cytosol | - | - | -
3.1.2.23-RXN | 4-hydroxybenzoyl-CoA + H2O -> 4-hydroxybenzoate + CoA + H+ | cytosol | - | - | -
4-HYDROXYPHENYLPYRUVATE-DIOXYGENASE-RXN | oxygen + 4-hydroxyphenylpyruvate -> CO2 + homogentisate | cytosol | - | NCU01830 | -
HOMOGENTISATE-12-DIOXYGENASE-RXN | homogentisate + oxygen -> 4-maleyl-acetoacetate + H+ | cytosol | - | NCU05499 | -
MALEYLACETOACETATE-ISOMERASE-RXN | 4-maleyl-acetoacetate -> 4-fumaryl-acetoacetate | cytosol | - | - | -
FUMARYLACETOACETASE-RXN | 4-fumaryl-acetoacetate + H2O -> acetoacetate + fumarate + H+ | cytosol | - | NCU05537 | -
ACETOACETATE--COA-LIGASE-RXN | acetoacetate + ATP + CoA -> acetoacetyl-CoA + AMP + diphosphate | cytosol | - | NCU00446 or NCU01378 | -
3-HYDROXYBUTYRATE-DEHYDROGENASE-RXN | (R)-3-hydroxybutanoate + NAD+ <-> acetoacetate + NADH + H+ | cytosol | - | NCU02922 or NCU01904 or oar1 | -
ACETYLORNDEACET-RXN | N-acetyl-L-ornithine + H2O -> acetate + L-ornithine | cytosol | - | NCU02227 | -
RXN-5061 | 5,10-methylene-THF + 2 a reduced ferredoxin -> 5-methyl-tetrahydrofolate + 2 an oxidized ferredoxin + 2 H+ | cytosol | - | - | -
1.18.1.2-RXN | NADP+ + a reduced ferredoxin -> NADPH + an oxidized ferredoxin + H+ | cytosol | - | NCU08005 | -
PYRROLINECARBDEHYDROG-RXN | (S)-1-pyrroline-5-carboxylate + NAD+ + 2 H2O -> L-glutamate + NADH + H+ | cytosol | - | NCU03076 | -
1.5.1.15-RXN | 5,10-methylene-THF + NAD+ -> 5,10-methenyltetrahydrofolate + NADH | cytosol | - | - | -
RXN0-747 | ADP + a reduced glutaredoxin -> 2'-deoxyadenosine-5'-diphosphate + an oxidized glutaredoxin + H2O | cytosol | - | - | -
DADPKIN-RXN | ATP + 2'-deoxyadenosine-5'-diphosphate -> ADP + dATP | cytosol | - | ndk-1 | -
RXN2T-145 | dATP + H2O -> 2'-deoxyadenosine-5'-diphosphate + H+ + phosphate | cytosol | - | NCU01612 or NCU05802 or NCU01441 or NCU03808 or NCU06318 or NCU02728 or NCU08928 or NCU01143 | -
CHORISMATEMUT-RXN | chorismate -> prephenate | cytosol | - | NCU07725 | -
PREPHENATEDEHYDROG-RXN | NAD+ + prephenate -> CO2 + NADH + 4-hydroxyphenylpyruvate | cytosol | - | NCU00468 | -
PREPHENATE-DEHYDROGENASE-NADP+-RXN | NADP+ + prephenate -> CO2 + NADPH + 4-hydroxyphenylpyruvate | cytosol | - | NCU00468 | -
PREPHENATEDEHYDRAT-RXN | prephenate + H+ -> CO2 + phenylpyruvate + H2O | cytosol | - | NCU00409 | -
RXN-9283 | 3-octaprenyl-4-hydroxy-5-methoxybenzoate + H+ -> 2-octaprenyl-6-methoxyphenol + CO2 | cytosol | - | - | -
2-OCTAPRENYL-6-METHOXYPHENOL-HYDROX-RXN | 2-octaprenyl-6-methoxyphenol + oxygen + 4 H+ -> 2-octaprenyl-6-methoxy-1,4-benzoquinol + H2O | cytosol | - | - | -
2-OCTAPRENYL-METHOXY-BENZOQ-METH-RXN | 2-octaprenyl-6-methoxy-1,4-benzoquinol + S-adenosyl-L-methionine -> S-adenosyl-L-homocysteine + 2-octaprenyl-3-methyl-6-methoxy-1,4-benzoquinol + H+ | cytosol | - | - | -
OCTAPRENYL-METHYL-METHOXY-BENZOQ-OH-RXN | 2-octaprenyl-3-methyl-6-methoxy-1,4-benzoquinol + oxygen + H+ -> 3-demethylubiquinol-8 + H2O | cytosol | - | - | -
DHHB-METHYLTRANSFER-RXN | 3-demethylubiquinol-8 + S-adenosyl-L-methionine -> S-adenosyl-L-homocysteine + ubiquinol-8 + 2 H+ | cytosol | - | - | -
GPPSYN-RXN | dimethylallyl diphosphate + isopentenyl diphosphate -> geranyl diphosphate + diphosphate | cytosol | - | fpp | -
FPPSYN-RXN | isopentenyl diphosphate + geranyl diphosphate -> (2E,6E)-farnesyl diphosphate + diphosphate | cytosol | - | fpp | -
2.5.1.21-RXN | 2 (2E,6E)-farnesyl diphosphate -> presqualene diphosphate + diphosphate | cytosol | - | NCU06054 | -
RXN2T-275 | presqualene diphosphate + NADPH + H+ -> NADP+ + diphosphate + squalene | cytosol | - | NCU06054 | -
RXN2T-112 | NADH + oxygen + H+ + squalene -> (S)-2,3-epoxysqualene + NAD+ + H2O | cytosol | - | NCU08280 | -
LANOSTEROL-SYNTHASE-RXN | (S)-2,3-epoxysqualene -> lanosterol | cytosol | - | NCU01119 | -
RXN3O-130 | lanosterol + 3 NADPH + 3 oxygen + 2 H+ -> 4,4-dimethyl-5-alpha-cholesta-8,14,24-trien-3-beta-ol + formate + 3 NADP+ + 4 H2O | cytosol | - | NCU02624 | -
RXN66-306 | 4,4-dimethyl-5-alpha-cholesta-8,14,24-trien-3-beta-ol + NADPH + H+ -> 4,4-dimethylzymosterol + NADP+ | cytosol | - | erg-3 | -
RXN2T-476 | 4,4-dimethylzymosterol + NADH + oxygen + H+ -> 4alpha-hydroxymethyl-4beta-methyl-5alpha-cholesta-8,24-dien-3beta-ol + NAD+ + H2O | cytosol | - | NCU06402 | -